Path2Models BMID000000141494: Biosynthesis of unsaturated fatty acids
Organism: Geobacillus thermodenitrificans (strain NG80-2)
8 reactions and 15 genes.
The model assigns no subsystems; reactions are grouped by the KEGG pathway of their KEGG reaction, so a group may be only a fragment of its pathway. Arrows are two-way because the pipeline did not curate directions.

- H(+) + NADH(2-) + (2E)-Octadecenoyl-[acp] <=> Octadecanoyl-[acyl-carrier protein] + NAD(+) in the intracellular. R07765 (EC 1.3.1.93), encoded by GTNG_0714 or GTNG_1917. KEGG R07765.
- H2O + (2E)-Octadecenoyl-[acp] <=> 3-Hydroxyoctadecanoyl-[acp] in the intracellular. R07764 (EC 4.2.1.134), encoded by GTNG_3271. KEGG R07764.
- H(+) + 3-Oxostearoyl-[acp] + NADPH <=> 3-Hydroxyoctadecanoyl-[acp] + NADP(+) in the intracellular. R07763 (EC 1.1.1.100), encoded by GTNG_0292 or GTNG_0888 or GTNG_1043 or GTNG_1143 or GTNG_1504 or GTNG_2035 or GTNG_2678. KEGG R07763.
- H(+) + 3-oxooctadecanoyl-CoA(4-) + NADPH <=> 3-hydroxyoctadecanoyl-CoA(4-) + NADP(+) in the intracellular. R07759 (EC 1.1.1.-, 1.1.1.211, 1.1.1.330), encoded by GTNG_0292 or GTNG_0888 or GTNG_1043 or GTNG_1143 or GTNG_1504 or GTNG_2035 or GTNG_2678. KEGG R07759.
- H2O + trans-2-octadecenoyl-CoA(4-) <=> 3-hydroxyoctadecanoyl-CoA(4-) in the intracellular. R07760 (EC 4.2.1.-, 4.2.1.134, 4.2.1.17, 4.2.1.74), no gene assigned. KEGG R07760.
- CO(2) + 3-Oxostearoyl-[acp] + holo-[acyl-carrier protein] <=> carboxyacetyl-[acyl-carrier protein] + palmitoyl-[acyl-carrier protein] in the intracellular. R07762 (EC 2.3.1.179, 2.3.1.199, 2.3.1.41), encoded by GTNG_0685. KEGG R07762.
- H2O + palmitoyl-CoA <=> H(+) + palmitate + CoA in the intracellular. Palmitoyl-CoA hydrolase (EC 3.1.2.2, 3.1.2.22), encoded by GTNG_0575 or GTNG_0892 or GTNG_2617. KEGG R01274.
- 2 H(+) + 2 ferrocytochrome b5 + stearoyl-CoA(4-) + dioxygen <=> 2 ferricytochrome b5 + 2 H2O + oleoyl-CoA(4-) in the intracellular. steroyl-CoA,hydrogen-donor:oxygen oxidoreductase (EC 1.14.19.1), encoded by MetaCyc_GIXT_2049_MONOMER. KEGG R02222.